new_model_v2 (LewisLabUCSD/celegans_reconciliation): acetyl-CoA conversions
Organism: an organism or community that the file does not name
3 reactions and 2 genes.

1. malonyl-CoA decarboxylase, EC 4.1.1.9
   H+ + Malonyl-CoA => CO2 + Acetyl-CoA  (mitochondrion)
   Genes: F35G12.1
   Note: proteins: F35G12.1

2. Malonate-semialdehyde dehydrogenase (acetylating), EC 1.2.1.18
   Malonate semialdehyde + CoA + NADP+ => CO2 + NADPH + Acetyl-CoA  (mitochondrion)
   Genes: F13D12.4
   Note: proteins: MONOMER909-3340

3. Methylmalonate-semialdehyde dehydrogenase (malonic semialdehyde), EC 1.2.1.18
   Malonate semialdehyde + CoA + NAD+ => CO2 + NADH + Acetyl-CoA  (mitochondrion)
   Genes: F13D12.4
   Note: proteins: MONOMER909-3340